One subsystem of lane122s000607_bin.3.o (franciscozorrilla/soil_auxo), a genome-scale metabolic model of an organism or community that the file does not name: 4 reactions and 3 genes.
The model file names no subsystems; reactions are grouped by the subsystem or pathway that their identifiers have in BiGG, VMH, KEGG or MetaCyc, so a group may be only a fragment of its pathway.

1. FMN reductase  NADPH dependent
   FMN C17H19N4O9P + H+ + NADPH -> Flavin mononucleotide reduced C17H21N4O9P + NADP+  (cytosol)

2. Menauinol oxidase  72 protons
   4 H+ [cytosol] + Menaquinol 7 [cytosol] + 0.5 O2 [cytosol] -> H2O [cytosol] + 4 H+ [extracellular space] + Menaquinone 7 [cytosol]
   Genes: k141_657017_flag_1_multi_2_0000_len_6548_9

3. NADH dehydrogenase  Menaquinone 7  no proton
   H+ + Menaquinone 7 + NADH -> Menaquinol 7 + NAD+  (cytosol)
   Genes: k141_397063_flag_1_multi_3_0000_len_8294_2

4. Nitrate reductase
   2 H+ [cytosol] + Menaquinol 7 [cytosol] + Nitrate [cytosol] -> H2O [cytosol] + 2 H+ [extracellular space] + Menaquinone 7 [cytosol] + Nitrite [cytosol]
   Genes: k141_643986_flag_1_multi_2_0000_len_5590_6

Genes: k141_657017_flag_1_multi_2_0000_len_6548_9, k141_397063_flag_1_multi_3_0000_len_8294_2, k141_643986_flag_1_multi_2_0000_len_5590_6

Subsystem: Membrane bioenergetics